A KEGG organism pathway
Organism: Aminobacter sp. Y103A (Prokaryotes > Bacteria > Alphaproteobacteria > Aminobacter)
Projected from a reference pathway through KEGG orthologs, so not all of it need apply to this organism.

## Interactions and regulation (reference wiring, genes placed by orthology)
Key: -> activation, -| inhibition, => induced expression, =| repressed expression, --- binding, -+- dissociation, ..> indirect effect, -/- lost interaction, ... state change.
Sulfate/Thiosulfate is linked to the complex of Amn_35250 [cysA]/Amn_37120 [cysA] + Amn_35240 [cysW]/Amn_37110 [cysW] + Amn_35230 [cysU]/Amn_37100 [cysU] + Amn_35220 [cysP] (relation type not given)
Orthophosphate is linked to the complex of Amn_47660 [pstB] + Amn_47670 [pstA] + Amn_47680 [pstC] + Amn_47690 [pstS] (relation type not given)
Orthophosphoric monoester is linked to the complex of Amn_41600 [phnC] + Amn_41620 [phnE]/Amn_41630 [phnE] + Amn_41610 [phnD] (relation type not given)
Taurine is linked to the complex of Amn_pa01190 [tauB] + Amn_pa01180 [tauC] + Amn_pa01200 [tauA] (relation type not given)
Alkanesulfonate is linked to the complex of Amn_51420 [ssuB] + Amn_51410 [ssuC] + Amn_23090 [ssuA]/Amn_48530 [ssuA]/Amn_51430 [ssuA] (relation type not given)
Lipo-oligosaccharide is linked to the complex of Amn_12080 [nodI] + Amn_12090 [nodJ] (relation type not given)
Spermidine/Putrescine is linked to the complex of Amn_41440 [potA]/Amn_42120 [potA]/Amn_pa04030 [potA] + Amn_41460 [potB]/Amn_42110 [potB]/Amn_pa04040 [potB] + Amn_41450 [potC]/Amn_42100 [potC]/Amn_pa04050 [potC] + Amn_41470 [potD] group (Amn_41470 [potD], Amn_42080 [potD], Amn_42090 [potD], Amn_pa04020 [potD]) (relation type not given)
Thiamine is linked to the complex of Amn_49740 [thiQ] + Amn_49730 [thiP] + Amn_49720 [thiB] (relation type not given)
Fe3+ is linked to the complex of Amn_30770 [afuC] group (Amn_30770 [afuC], Amn_44960 [afuC], Amn_47000 [afuC], Amn_47160 [afuC], Amn_47280 [afuC], Amn_pa02100 [afuC], Amn_pa03250 [afuC], Amn_pa04200 [afuC]) + Amn_14330 [afuB] group (Amn_14330 [afuB], Amn_44950 [afuB], Amn_46990 [afuB], Amn_47170 [afuB], Amn_47290 [afuB], Amn_pa02090 [afuB], Amn_pa03240 [afuB], Amn_pa04190 [afuB]) + Amn_06990 [afuA] group (Amn_06990 [afuA], Amn_14320 [afuA], Amn_44940 [afuA], Amn_46980 [afuA], Amn_47180 [afuA], Amn_47260 [afuA], Amn_47270 [afuA], Amn_pa01940 [afuA], Amn_pa02080 [afuA], Amn_pa03260 [afuA], Amn_pa04180 [afuA], Amn_pd00550 [afuA]) (relation type not given)
Molybdate is linked to the complex of Amn_13830 [modC] + Amn_13820 [modB] + Amn_13810 [modA] (relation type not given)
L-Cystine is linked to the complex of Amn_49790 [tcyC] + Amn_09480 [tcyB]/Amn_49780 [tcyB] + Amn_09500 [tcyA]/Amn_49770 [tcyA] (relation type not given)
L-Amino acid is linked to the complex of Amn_21990 [aapP] + Amn_21980 [aapM]/Amn_37160 [aapM] + Amn_21970 [aapQ]/Amn_37170 [aapQ] + Amn_15370 [aapJ]/Amn_21960 [aapJ]/Amn_37180 [aapJ] (relation type not given)
Lipoprotein is linked to the complex of Amn_31840 [lolD]/Amn_34830 [lolD] + Amn_31830 [lolC_E_F]/Amn_34810 [lolC_E_F]/Amn_34840 [lolC_E_F] (relation type not given)
Putrescine is linked to the complex of Amn_14260 [potI] + Amn_14240 [potG] + Amn_14230 [potF] + Amn_14250 [potH] (relation type not given)
L-Arginine/L-Ornithine is linked to Amn_09490 [aotQ] (relation type not given)
Lipopolysaccharide is linked to the complex of Amn_05000 [lptB] + Amn_19480 [lptG] + Amn_19490 [lptF] (relation type not given)
Heme is linked to the complex of Amn_52630 [ccmA] + Amn_52640 [ccmB] + Amn_22820 [ccmC] (relation type not given)
Maltose/Maltodextrin is linked to Amn_03310 [malK] group (Amn_03310 [malK], Amn_05380 [malK], Amn_pa00200 [malK], Amn_02120 [msmX], Amn_04470 [msmX], Amn_22930 [msmX], Amn_30420 [msmX], Amn_30430 [msmX], Amn_43400 [msmX], Amn_46940 [msmX], Amn_pa02220 [msmX]) (relation type not given)
Betaine/Choline/L-Proline is linked to the complex of Amn_08250 [proV] group (Amn_08250 [proV], Amn_40690 [proV], Amn_45050 [proV], Amn_pa00460 [proV]) + Amn_08240 [proW] group (Amn_08240 [proW], Amn_40700 [proW], Amn_45060 [proW], Amn_pa00450 [proW]) + Amn_08260 [proX] group (Amn_08260 [proX], Amn_40710 [proX], Amn_45040 [proX], Amn_pa00440 [proX]) (relation type not given)
Betaine/Choline/L-Proline is linked to the complex of Amn_23940 [opuA] + Amn_23930 [opuBD]/Amn_23950 [opuBD] + Amn_23920 [opuC] (relation type not given)
Galactose oligosaccharide/Cyclomaltodextrin/Maltodextrin is linked to Amn_03310 [malK] group (relation type not given)
L-Valine/L-Leucine/L-Isoleucine is linked to the complex of Amn_01610 [livF] group (Amn_01610 [livF], Amn_03460 [livF], Amn_24960 [livF], Amn_27630 [livF], Amn_27850 [livF], Amn_50140 [livF], Amn_pa00930 [livF], Amn_pa01440 [livF], Amn_pa02410 [livF], Amn_pa03700 [livF], Amn_pb01300 [livF], Amn_pd00490 [livF]) + Amn_27620 [livG] group (Amn_27620 [livG], Amn_03470 [livG], Amn_24950 [livG], Amn_27840 [livG], Amn_pa00920 [livG], Amn_pa01480 [livG], Amn_pa02420 [livG], Amn_pa03710 [livG], Amn_pb01290 [livG], Amn_pd00500 [livG], Amn_01600 [livG]) + Amn_01630 [livM] group (Amn_01630 [livM], Amn_03480 [livM], Amn_24940 [livM], Amn_50160 [livM], Amn_pa00910 [livM], Amn_pa01460 [livM], Amn_pa02430 [livM], Amn_pa03720 [livM], Amn_pb01320 [livM], Amn_pd00470 [livM]) + Amn_01620 [livH] group (Amn_01620 [livH], Amn_03490 [livH], Amn_24930 [livH], Amn_27610 [livH], Amn_27860 [livH], Amn_44020 [livH], Amn_50170 [livH], Amn_pa00900 [livH], Amn_pa01470 [livH], Amn_pa02440 [livH], Amn_pa03730 [livH], Amn_pb01310 [livH], Amn_pd00480 [livH]) + Amn_01680 [livK] group (Amn_01680 [livK], Amn_17910 [livK], Amn_03500 [livK], Amn_09770 [livK], Amn_20330 [livK], Amn_24810 [livK], Amn_24900 [livK], Amn_24920 [livK], Amn_27780 [livK], Amn_27820 [livK], Amn_28180 [livK], Amn_32760 [livK], Amn_43960 [livK], Amn_50120 [livK], Amn_50760 [livK], Amn_pa00760 [livK], Amn_pa00890 [livK], Amn_pa00980 [livK], Amn_pa01450 [livK], Amn_pa02450 [livK], Amn_pa03740 [livK], Amn_pb01280 [livK], Amn_pd00510 [livK]) (relation type not given)
Melibiose/Raffinose/Isomaltotriose is linked to the complex of Amn_02120 [msmX] group (Amn_02120 [msmX], Amn_04470 [msmX], Amn_22930 [msmX], Amn_30420 [msmX], Amn_30430 [msmX], Amn_43400 [msmX], Amn_46940 [msmX], Amn_pa02220 [msmX]) + Amn_03290 [msmG] + Amn_03280 [msmF] + Amn_03270 [msmE] (relation type not given)
Mannitol/D-Sorbitol is linked to the complex of Amn_03310 [malK] group + Amn_05370 [smoG] + Amn_05360 [smoF] + Amn_05350 [smoE]/Amn_pa00230 [smoE] (relation type not given)
D-Methionine is linked to the complex of Amn_40070 [metN] + Amn_40060 [metI] + Amn_40080 [metQ] (relation type not given)
Urea is linked to the complex of Amn_pa00270 [urtE]/Amn_pa00830 [urtE]/Amn_pa01040 [urtE] + Amn_pa00280 [urtD]/Amn_pa00820 [urtD]/Amn_pa01030 [urtD] + Amn_pa00290 [urtC]/Amn_pa00810 [urtC]/Amn_pa01020 [urtC] + Amn_pa00300 [urtB]/Amn_pa00800 [urtB]/Amn_pa01010 [urtB] + Amn_pa00310 [urtA]/Amn_pa00790 [urtA]/Amn_pa01000 [urtA] (relation type not given)
Sucrose/Maltose/alpha,alpha-Trehalose is linked to the complex of Amn_04320 [aglE] + Amn_04360 [aglK] group (Amn_04360 [aglK], Amn_02120 [msmX], Amn_04470 [msmX], Amn_22930 [msmX], Amn_30420 [msmX], Amn_30430 [msmX], Amn_43400 [msmX], Amn_46940 [msmX], Amn_pa02220 [msmX]) + Amn_04340 [aglG] + Amn_04330 [aglF] (relation type not given)
Oligopeptide is linked to the complex of Amn_17100 [oppF] + Amn_01870 [oppD]/Amn_37710 [oppD]/Amn_pa03510 [oppD] + Amn_17090 [oppC] + Amn_17080 [oppB] + Amn_17070 [oppA] (relation type not given)
Dipeptide/Heme/5-Aminolevulinate is linked to the complex of Amn_08770 [dppF] + Amn_08760 [dppD]/Amn_37540 [dppD] + Amn_08750 [dppC] + Amn_08740 [dppB] + Amn_08730 [dppA]/Amn_41680 [dppA] (relation type not given)
alpha,alpha-Trehalose/Maltose is linked to Amn_03310 [malK]/Amn_05380 [malK]/Amn_pa00200 [malK] (relation type not given)
Cellobiose is linked to Amn_02120 [msmX] group (relation type not given)
alpha-1,5-L-Arabinobiose/alpha-1,5-L-Arabinotriose/alpha-1,5-L-Arabinotetraose is linked to Amn_02120 [msmX] group (relation type not given)
Chitobiose is linked to Amn_02120 [msmX] group (relation type not given)
Phospholipid is linked to the complex of Amn_25770 [mlaF] + Amn_25760 [mlaE] + Amn_25780 [mlaD] (relation type not given)
D-Glucose/D-Mannose is linked to the complex of Amn_02120 [msmX] group + Amn_04460 [gtsC]/Amn_43410 [gtsC] + Amn_04450 [gtsB]/Amn_43420 [gtsB] + Amn_04440 [gtsA]/Amn_43430 [gtsA] (relation type not given)
Adenosine/Inosine/Uridine is linked to the complex of Amn_08140 [bmpA] group (Amn_08140 [bmpA], Amn_15010 [bmpA], Amn_15020 [bmpA], Amn_05950 [bmpA], Amn_23330 [bmpA], Amn_23430 [bmpA], Amn_27590 [bmpA], Amn_38110 [bmpA], Amn_46850 [bmpA]) + Amn_08170 [nupC] group (Amn_08170 [nupC], Amn_14990 [nupC], Amn_06000 [nupC], Amn_23360 [nupC], Amn_23460 [nupC], Amn_27580 [nupC], Amn_38080 [nupC], Amn_46880 [nupC]) + Amn_08150 [nupA] group (Amn_08150 [nupA], Amn_14980 [nupA], Amn_05980 [nupA], Amn_23340 [nupA], Amn_23440 [nupA], Amn_27560 [nupA], Amn_38100 [nupA], Amn_46860 [nupA]) + Amn_08160 [nupB] group (Amn_08160 [nupB], Amn_15000 [nupB], Amn_05990 [nupB], Amn_23350 [nupB], Amn_23450 [nupB], Amn_27570 [nupB], Amn_38090 [nupB], Amn_46870 [nupB]) (relation type not given)
Fe2+/Manganese is linked to the complex of Amn_04390 [sitB] + Amn_04370 [sitD] + Amn_04380 [sitC] + Amn_04400 [sitA] (relation type not given)
L-Arabinose is linked to the complex of Amn_15070 [araG] + Amn_15080 [araH] + Amn_15060 [araF] (relation type not given)
D-Xylose is linked to the complex of Amn_47600 [xylG] + Amn_47610 [xylH] + Amn_47620 [xylF] (relation type not given)
AI-2/D-Ribose/D-Xylose is linked to the complex of Amn_03160 [rbsA]/Amn_44860 [rbsA]/Amn_53210 [rbsA] + Amn_03140 [rbsC] group (Amn_03140 [rbsC], Amn_03150 [rbsC], Amn_21120 [rbsC], Amn_44870 [rbsC], Amn_53220 [rbsC], Amn_pa00120 [rbsC], Amn_pa00520 [rbsC]) + Amn_03170 [rbsB] group (Amn_03170 [rbsB], Amn_21090 [rbsB], Amn_44850 [rbsB], Amn_53230 [rbsB], Amn_pa00500 [rbsB], Amn_pa00510 [rbsB]) (relation type not given)
Biotin is linked to Amn_16770 [bioY]/Amn_54000 [bioY] (relation type not given)
D-Fructose is linked to the complex of Amn_16990 [frcA] + Amn_16980 [frcC] + Amn_16970 [frcB] (relation type not given)
D-Rhamnose is linked to the complex of Amn_pa00100 [rhaT] + Amn_pa00130 [rhaS] (relation type not given)
AI-2 is linked to Amn_pa00110 [lsrC] (relation type not given)
Biotin is linked to Amn_16770 [bioY]/Amn_54000 [bioY] (relation type not given)
sn-Glycerol 3-phosphate is linked to the complex of Amn_41350 [ugpC]/Amn_46010 [ugpC] + Amn_41340 [ugpE]/Amn_46020 [ugpE] + Amn_41330 [ugpA]/Amn_46030 [ugpA] + Amn_41320 [ugpB]/Amn_46040 [ugpB] (relation type not given)
myo-Inositol is linked to the complex of Amn_41920 [inositol transport system ATP-binding protein] + Amn_41910 [inositol transport system permease protein] + Amn_41930 [inositol transport system substrate-binding protein] (relation type not given)
Glycerol is linked to the complex of Amn_22900 [glpS] + Amn_22870 [glpQ] + Amn_22880 [glpP] + Amn_22850 [glpV] + Amn_22890 [glpT] (relation type not given)

## Genes
Amn_35220: thiosulfate transporter subunit [K02048]
Amn_37090: sulfate transporter subunit [K23163]
Amn_35230: sulfate ABC transporter permease subunit CysT [K02046]
Amn_37100: sulfate ABC transporter permease subunit CysT [K02046]
Amn_35240: sulfate ABC transporter permease subunit CysW [K02047]
Amn_37110: sulfate ABC transporter permease subunit CysW [K02047]
Amn_35250: sulfate ABC transporter ATP-binding protein [K02045; EC 7.3.2.3]
Amn_37120: sulfate ABC transporter ATP-binding protein [K02045; EC 7.3.2.3]
Amn_pa01200: taurine ABC transporter substrate-binding protein [K15551]
Amn_pa01180: taurine ABC transporter permease [K15552]
Amn_pa01190: nitrate ABC transporter ATP-binding protein [K10831; EC 7.6.2.7]
Amn_23090: hypothetical protein [K15553]
Amn_48530: hypothetical protein [K15553]
Amn_51430: bicyclomycin resistance protein [K15553]
Amn_51410: ABC transporter permease [K15554]
Amn_51420: ATP-binding protein [K15555; EC 7.6.2.14]
Amn_13810: molybdenum ABC transporter substrate-binding protein [K02020]
Amn_13820: molybdate ABC transporter permease [K02018]
Amn_13830: molybdenum ABC transporter ATP-binding protein [K02017; EC 7.3.2.5]
Amn_06990: iron ABC transporter [K02012]
Amn_14320: iron ABC transporter substrate-binding protein [K02012]
Amn_44940: iron ABC transporter substrate-binding protein [K02012]
Amn_46980: iron ABC transporter substrate-binding protein [K02012]
Amn_47180: iron ABC transporter substrate-binding protein [K02012]
Amn_47260: ABC transporter substrate-binding protein [K02012]
Amn_47270: ABC transporter substrate-binding protein [K02012]
Amn_pa01940: solute-binding component of ABC transporter [K02012]
Amn_pa02080: ABC transporter substrate-binding protein [K02012]
Amn_pa03260: 2-aminoethylphosphonate ABC transporter substrate-binding protein [K02012]
Amn_pa04180: ABC transporter substrate-binding protein [K02012]
Amn_pd00550: ABC transporter substrate-binding protein [K02012]
Amn_14330: iron ABC transporter permease [K02011]
Amn_44950: iron ABC transporter permease [K02011]
Amn_46990: ABC transporter permease [K02011]
Amn_47170: iron ABC transporter permease [K02011]
Amn_47290: ABC transporter permease [K02011]
Amn_pa02090: ABC transporter permease [K02011]
Amn_pa03240: iron ABC transporter permease [K02011]
Amn_pa04190: ABC transporter permease [K02011]
Amn_30770: iron ABC transporter ATP-binding protein [K02010; EC 7.2.2.7]
Amn_44960: Fe(3+) ions import ATP-binding protein FbpC [K02010; EC 7.2.2.7]
Amn_47000: sugar ABC transporter [K02010; EC 7.2.2.7]
Amn_47160: sugar ABC transporter substrate-binding protein [K02010; EC 7.2.2.7]
Amn_47280: ABC transporter ATP-binding protein [K02010; EC 7.2.2.7]
Amn_pa02100: ABC transporter ATP-binding protein [K02010; EC 7.2.2.7]
Amn_pa03250: amino acid ABC transporter substrate-binding protein [K02010; EC 7.2.2.7]
Amn_pa04200: spermidine/putrescine ABC transporter ATP-binding protein [K02010; EC 7.2.2.7]
Amn_49720: thiamine ABC transporter substrate-binding protein [K02064]
Amn_49730: thiamine/thiamine pyrophosphate ABC transporter, permease protein [K02063]
Amn_49740: thiamine ABC transporter, ATP-binding protein [K02062; EC 7.6.2.15]
Amn_41470: spermidine/putrescine-binding periplasmic protein [K11069]
Amn_42080: putrescine/spermidine ABC transporter substrate-binding protein [K11069]
Amn_42090: putrescine/spermidine ABC transporter substrate-binding protein [K11069]
Amn_pa04020: ABC transporter substrate-binding protein [K11069]
Amn_41450: spermidine/putrescine ABC transporter permease [K11070]
Amn_42100: ABC transporter permease [K11070]
Amn_pa04050: ABC transporter permease [K11070]
Amn_41460: spermidine/putrescine ABC transporter permease [K11071]
Amn_42110: ABC transporter permease [K11071]
Amn_pa04040: spermidine/putrescine ABC transporter permease [K11071]
Amn_41440: spermidine/putrescine ABC transporter ATP-binding protein [K11072; EC 7.6.2.11]
Amn_42120: spermidine/putrescine ABC transporter ATP-binding protein [K11072; EC 7.6.2.11]
Amn_pa04030: polyamine ABC transporter ATP-binding protein [K11072; EC 7.6.2.11]
Amn_14230: spermidine/putrescine ABC transporter substrate-binding protein [K11073]
Amn_14260: putrescine/spermidine ABC transporter permease [K11074]
Amn_14250: putrescine/spermidine ABC transporter permease [K11075]
Amn_14240: ABC transporter ATP-binding protein [K11076; EC 7.6.2.16]
Amn_08260: ABC transporter [K02002]
Amn_40710: choline ABC transporter substrate-binding protein [K02002]
Amn_45040: glycine/betaine ABC transporter substrate-binding protein [K02002]
Amn_pa00440: hypothetical protein [K02002]
Amn_08240: binding-protein-dependent transport systems inner membrane component [K02001]
Amn_40700: choline ABC transporter permease subunit [K02001]
Amn_45060: glycine/betaine ABC transporter permease [K02001]
Amn_pa00450: ABC transporter permease [K02001]
Amn_08250: ABC transporter ATP-binding protein [K02000; EC 7.6.2.9]
Amn_40690: choline ABC transporter ATP-binding protein [K02000; EC 7.6.2.9]
Amn_45050: ABC transporter ATP-binding protein [K02000; EC 7.6.2.9]
Amn_pa00460: glycine/betaine ABC transporter ATP-binding protein [K02000; EC 7.6.2.9]
Amn_23920: ABC transporter permease [K05845]
Amn_23930: ABC transporter permease [K05846]
Amn_23950: ABC transporter [K05846]
Amn_23940: amino acid ABC transporter ATP-binding protein [K05847; EC 7.6.2.9]
Amn_03310: glycerol-3-phosphate ABC transporter ATPase [K10111; EC 7.5.2.-]
Amn_05380: glycerol-3-phosphate ABC transporter ATPase [K10111; EC 7.5.2.-]
Amn_pa00200: ABC transporter ATP-binding protein [K10111; EC 7.5.2.-]
Amn_02120: sn-glycerol-3-phosphate ABC transporter ATP-binding protein [K10112; EC 7.5.2.-]
Amn_04470: ABC transporter ATP-binding protein [K10112; EC 7.5.2.-]
Amn_22930: sugar ABC transporter ATP-binding protein [K10112; EC 7.5.2.-]
Amn_30420: ABC transporter ATP-binding protein [K10112; EC 7.5.2.-]
Amn_30430: ABC transporter ATP-binding protein [K10112; EC 7.5.2.-]
Amn_43400: sugar ABC transporter ATP-binding protein [K10112; EC 7.5.2.-]
Amn_46940: sugar ABC transporter ATP-binding protein [K10112; EC 7.5.2.-]
Amn_pa02220: sugar ABC transporter ATP-binding protein [K10112; EC 7.5.2.-]
Amn_03270: sugar ABC transporter substrate-binding protein [K10117]
Amn_03280: ABC transporter permease [K10118]
Amn_03290: sugar ABC transporter permease [K10119]
Amn_05350: sugar ABC transporter substrate-binding protein [K10227]
Amn_pa00230: ABC transporter substrate-binding protein [K10227]
Amn_05360: sugar ABC transporter permease [K10228]
Amn_05370: mannitol ABC transporter permease [K10229]
Amn_04320: alpha-glucoside ABC transporter substrate-binding protein [K10232]
Amn_04330: alpha-glucoside ABC transporter permease [K10233]
Amn_04340: alpha-glucoside ABC transporter permease [K10234]
Amn_04360: sugar ABC transporter ATP-binding protein [K10235]
Amn_42040: sugar ABC transporter substrate-binding protein [K10546]
Amn_42020: ABC transporter permease [K10547]
Amn_42030: ABC transporter ATP-binding protein [K10548; EC 7.5.2.-]
Amn_25780: organic solvent ABC transporter substrate-binding protein [K02067]
Amn_25760: toluene ABC transporter permease [K02066]
Amn_25770: iron ABC transporter ATP-binding protein [K02065]
Amn_08140: ABC transporter substrate-binding protein [K07335]
Amn_15010: lipoprotein [K07335]
Amn_15020: lipoprotein [K07335]
Amn_05950: BMP family ABC transporter substrate-binding protein [K07335]
Amn_23330: truncated lipoprotein [K07335]
Amn_23430: lipoprotein [K07335]
Amn_27590: BMP family ABC transporter substrate-binding protein [K07335]
Amn_38110: basic membrane lipoprotein [K07335]
Amn_46850: BMP family ABC transporter substrate-binding protein [K07335]
Amn_08160: ABC transporter permease [K23535]
Amn_15000: sugar ABC transporter permease [K23535]
Amn_05990: sugar ABC transporter permease [K23535]
Amn_23350: ABC transporter permease [K23535]
Amn_23450: ABC transporter permease [K23535]
Amn_27570: sugar ABC transporter permease [K23535]
Amn_38090: sugar ABC transporter permease [K23535]
Amn_46870: sugar ABC transporter permease [K23535]
Amn_08170: ABC transporter permease [K23536]
Amn_14990: sugar ABC transporter permease [K23536]
Amn_06000: sugar ABC transporter permease [K23536]
Amn_23360: ABC transporter permease [K23536]
Amn_23460: ABC transporter permease [K23536]
Amn_27580: ABC transporter permease [K23536]
Amn_38080: branched-chain amino acid ABC transporter permease [K23536]
Amn_46880: ABC transporter permease [K23536]
Amn_08150: sugar ABC transporter ATP-binding protein [K23537]
Amn_14980: heme ABC transporter ATP-binding protein [K23537]
Amn_05980: heme ABC transporter ATP-binding protein [K23537]
Amn_23340: ABC transporter ATP-binding protein [K23537]
Amn_23440: ABC transporter ATP-binding protein [K23537]
Amn_27560: ABC transporter [K23537]
Amn_38100: monosaccharide-transporting ATPase [K23537]
Amn_46860: ABC transporter [K23537]
Amn_04440: ABC transporter substrate-binding protein [K17315]
Amn_43430: sugar ABC transporter substrate-binding protein [K17315]
Amn_04450: sugar ABC transporter permease [K17316]
Amn_43420: ABC transporter permease [K17316]
Amn_04460: sugar ABC transporter permease [K17317]
Amn_43410: sugar ABC transporter permease [K17317]
Amn_03170: sugar ABC transporter substrate-binding protein [K10439]
Amn_21090: sugar ABC transporter, substrate-binding protein [K10439]
Amn_44850: transporter [K10439]
Amn_53230: LacI family transcriptional regulator [K10439]
Amn_pa00500: LacI family transcriptional regulator [K10439]
Amn_pa00510: LacI family transcriptional regulator [K10439]
Amn_03140: sugar ABC transporter permease [K10440]
Amn_03150: sugar ABC transporter permease [K10440]
Amn_21120: sugar ABC transporter permease [K10440]
Amn_44870: ABC transporter permease [K10440]
Amn_53220: ribose ABC transporter permease [K10440]
Amn_pa00120: ABC transporter permease [K10440]
Amn_pa00520: ABC transporter permease [K10440]
Amn_03160: sugar ABC transporter ATP-binding protein [K10441; EC 7.5.2.7]
Amn_44860: D-ribose transporter ATP-binding protein [K10441; EC 7.5.2.7]
Amn_53210: D-ribose transporter ATP-binding protein [K10441; EC 7.5.2.7]
Amn_15060: sugar ABC transporter substrate-binding protein [K10537]
Amn_15080: L-arabinose ABC transporter permease AraH [K10538]
Amn_15070: arabinose import ATP-binding protein AraG [K10539; EC 7.5.2.12]
Amn_47620: D-xylose ABC transporter substrate-binding protein [K10543]
Amn_47610: sugar ABC transporter permease [K10544]
Amn_47600: sugar ABC transporter ATP-binding protein [K10545; EC 7.5.2.10]
Amn_16970: sugar ABC transporter [K10552]
Amn_16980: ABC transporter permease [K10553]
Amn_16990: sugar ABC transporter ATP-binding protein [K10554]
Amn_pa00130: sugar ABC transporter substrate-binding protein [K10559]
Amn_pa00100: D-ribose transporter ATP-binding protein [K10562; EC 7.5.2.-]
Amn_41930: rhizopine-binding protein [K17213]
Amn_41910: ribose ABC transporter permease RbsC [K17214]
Amn_41920: D-ribose transporter ATP-binding protein [K17215]
Amn_22850: ABC transporter substrate-binding protein [K17321]
Amn_22880: ABC transporter permease [K17322]
Amn_22870: sugar ABC transporter permease [K17323]
Amn_22900: ABC transporter ATP-binding protein [K17324]
Amn_22890: ABC transporter ATP-binding protein [K17325]
Amn_41320: glycerol 3-phosphate ABC transporter [K05813]
Amn_46040: glycerol-3-phosphate ABC transporter substrate-binding protein [K05813]
Amn_41330: glycerol-3-phosphate transporter permease [K05814]
Amn_46030: glycerol-3-phosphate transporter permease [K05814]
Amn_41340: SN-glycerol-3-phosphate transport system permease protein UgpE [K05815]
Amn_46020: glycerol-3-phosphate transporter membrane protein [K05815]
Amn_41350: glycerol-3-phosphate ABC transporter ATP-binding protein [K05816; EC 7.6.2.10]
Amn_46010: sugar ABC transporter ATPase [K05816; EC 7.6.2.10]
Amn_47690: phosphonate ABC transporter substrate-binding protein [K02040]
Amn_47680: phosphate ABC transporter permease [K02037]
Amn_47670: phosphate ABC transporter permease [K02038]
Amn_47660: phosphate ABC transporter ATP-binding protein [K02036; EC 7.3.2.1]
Amn_41610: phosphonate ABC transporter substrate-binding protein [K02044]
Amn_41620: phosphonate ABC transporter, permease protein PhnE [K02042]
Amn_41630: phosphonate ABC transporter, permease protein PhnE [K02042]
Amn_41600: phosphonate ABC transporter ATP-binding protein [K02041; EC 7.3.2.2]
Amn_15370: amino acid ABC transporter substrate-binding protein [K09969]
Amn_21960: amino acid ABC transporter substrate-binding protein [K09969]
Amn_37180: amino acid ABC transporter substrate-binding protein [K09969]
Amn_21970: amino acid ABC transporter permease [K09970]
Amn_37170: amino acid ABC transporter permease [K09970]
Amn_21980: amino acid ABC transporter permease [K09971]
Amn_37160: amino acid ABC transporter permease [K09971]
Amn_21990: ABC transporter [K09972; EC 7.4.2.1]
Amn_09500: hypothetical protein [K02424]
Amn_49770: amino acid ABC transporter substrate-binding protein [K02424]
Amn_09480: hypothetical protein [K10009]
Amn_49780: cysteine ABC transporter permease [K10009]
Amn_49790: amino acid ABC transporter ATP-binding protein [K10010; EC 7.4.2.1]
Amn_09490: hypothetical protein [K10024]
Amn_01680: ABC transporter substrate-binding protein [K01999]
Amn_17910: branched chain amino acid ABC transporter substrate-binding protein [K01999]
Amn_03500: branched-chain amino acid ABC transporter substrate-binding protein [K01999]
Amn_09770: ABC transporter substrate-binding protein [K01999]
Amn_20330: amino acid ABC transporter substrate-binding protein [K01999]
Amn_24810: ABC transporter substrate-binding protein [K01999]
Amn_24900: hypothetical protein [K01999]
Amn_24920: ABC transporter substrate-binding protein [K01999]
Amn_27780: hypothetical protein [K01999]
Amn_27820: ABC transporter substrate-binding protein [K01999]
Amn_28180: hypothetical protein [K01999]
Amn_32760: amino acid-binding protein [K01999]
Amn_43960: ABC transporter permease [K01999]
Amn_50120: amino acid ABC transporter substrate-binding protein [K01999]
Amn_50760: amino acid ABC transporter substrate-binding protein [K01999]
Amn_pa00760: amino acid ABC transporter substrate-binding protein [K01999]
Amn_pa00890: branched-chain amino acid ABC transporter substrate-binding protein [K01999]
Amn_pa00980: amino acid ABC transporter substrate-binding protein [K01999]
Amn_pa01450: ABC transporter permease [K01999]
Amn_pa02450: ABC transporter substrate-binding protein [K01999]
Amn_pa03740: ABC branched chain amino acid transporter, periplasmic ligand binding protein [K01999]
Amn_pb01280: ABC transporter permease [K01999]
Amn_pd00510: branched-chain amino acid ABC transporter, periplasmic branched-chain amino acid-binding protein [K01999]
Amn_01620: ABC transporter permease [K01997]
Amn_03490: branched-chain amino acid ABC transporter permease [K01997]
Amn_24930: ABC transporter permease [K01997]
Amn_27610: inner-membrane translocator [K01997]
Amn_27860: branched-chain amino acid ABC transporter permease [K01997]
Amn_44020: branched-chain amino acid ABC transporter permease [K01997]
Amn_50170: leucine/isoleucine/valine transporter subunit membrane component of ABC superfamily [K01997]
Amn_pa00900: branched-chain amino acid ABC transporter permease [K01997]
Amn_pa01470: ABC transporter permease [K01997]
Amn_pa02440: ABC transporter permease [K01997]
Amn_pa03730: ABC branched chain amino acid transporter, inner membrane subunit [K01997]
Amn_pb01310: ABC transporter permease [K01997]
Amn_pd00480: branched-chain amino acid ABC transporter, permease [K01997]
Amn_01630: ABC transporter permease [K01998]
Amn_03480: branched-chain amino acid ABC transporter permease [K01998]
Amn_24940: ABC transporter permease [K01998]
Amn_27620: ABC transporter [K01995]
Amn_50160: branched-chain amino acid ABC transporter permease [K01998]
Amn_pa00910: branched-chain amino acid ABC transporter permease [K01998]
Amn_pa01460: ABC transporter permease [K01998]
Amn_pa02430: ABC transporter permease [K01998]
Amn_pa03720: branched-chain amino acid ABC transporter permease [K01998]
Amn_pb01320: ABC transporter permease [K01998]
Amn_pd00470: branched-chain amino acid ABC transporter, permease [K01998]
Amn_03470: ABC transporter ATP-binding protein [K01995]
Amn_24950: ABC transporter [K01995]
Amn_27840: ABC transporter ATP-binding protein [K01995]
Amn_pa00920: ABC transporter ATP-binding protein [K01995]
Amn_pa01480: ABC transporter ATP-binding protein [K01995]
Amn_pa02420: ABC transporter ATP-binding protein [K01995]
Amn_pa03710: branched-chain amino acid ABC transporter ATPase [K01995]
Amn_pb01290: ABC transporter ATP-binding protein [K01995]
Amn_pd00500: branched-chain amino acid ABC transporter, ATP-binding protein [K01995]
Amn_01600: ABC transporter ATP-binding protein [K01995]
Amn_01610: ABC transporter ATP-binding protein [K01996]
Amn_03460: ABC transporter ATP-binding protein [K01996]
Amn_24960: ABC transporter ATP-binding protein [K01996]
Amn_27630: ABC transporter ATP-binding protein [K01996]
Amn_27850: branched-chain amino acid transport system ATP-binding protein [K01996]
Amn_50140: ABC transporter ATP-binding protein [K01996]
Amn_pa00930: ABC transporter ATP-binding protein [K01996]
Amn_pa01440: branched-chain amino acid ABC transporter ATP-binding protein [K01996]
Amn_pa02410: ABC transporter ATP-binding protein [K01996]
Amn_pa03700: branched-chain amino acid ABC transporter ATP-binding protein [K01996]
Amn_pb01300: ABC transporter ATP-binding protein [K01996]
Amn_pd00490: ABC transporter ATP-binding protein [K01996]
Amn_40080: methionine ABC transporter substrate-binding protein [K02073]
Amn_40060: ABC transporter permease [K02072]
Amn_40070: methionine ABC transporter ATP-binding protein [K02071]
Amn_pa00310: urea ABC transporter substrate-binding protein [K11959]
Amn_pa00790: urea ABC transporter [K11959]
Amn_pa01000: ABC transporter substrate-binding protein [K11959]
Amn_pa00300: urea ABC transporter permease subunit UrtB [K11960]
Amn_pa00800: urea ABC transporter [K11960]
Amn_pa01010: urea ABC transporter, permease protein UrtB [K11960]
Amn_pa00290: urea ABC transporter permease subunit UrtC [K11961]
Amn_pa00810: urea ABC transporter [K11961]
Amn_pa01020: urea ABC transporter, permease protein UrtC [K11961]
Amn_pa00280: urea ABC transporter ATP-binding protein [K11962]
Amn_pa00820: ABC transporter ATP-binding protein [K11962]
Amn_pa01030: urea ABC transporter, ATP-binding protein UrtD [K11962]
Amn_pa00270: ABC transporter ATP-binding protein [K11963]
Amn_pa00830: urea ABC transporter ATP-binding subunit UrtE [K11963]
Amn_pa01040: urea ABC transporter, ATP-binding protein UrtE [K11963]
Amn_17070: ABC transporter substrate-binding protein [K15580]
Amn_17080: ABC transporter [K15581]
Amn_17090: peptide ABC transporter permease [K15582]
Amn_01870: ABC transporter [K15583]
Amn_17100: microcin ABC transporter ATP-binding protein [K10823]
Amn_37710: ABC transporter ATP-binding protein [K15583]
Amn_pa03510: peptide ABC transporter ATPase [K15583]
Amn_08730: peptide ABC transporter substrate-binding protein [K12368]
Amn_41680: peptide ABC transporter substrate-binding protein [K12368]
Amn_08740: peptide ABC transporter permease [K12369]
Amn_08750: peptide ABC transporter [K12370]
Amn_08760: peptide ABC transporter ATP-binding protein [K12371]
Amn_37540: ABC transporter [K12371]
Amn_08770: ABC transporter ATP-binding protein [K12372]
Amn_07520: hypothetical protein [K13893]
Amn_07530: hypothetical protein [K13893]
Amn_07510: microcin ABC transporter permease [K13894]
Amn_07500: peptide ABC transporter permease [K13895]
Amn_07490: microcin ABC transporter ATP-binding protein [K13896]
Amn_04400: iron ABC transporter substrate-binding protein [K11604]
Amn_04380: membrane protein [K11605]
Amn_04370: membrane protein [K11606]
Amn_04390: manganese/iron transporter ATP-binding protein [K11607]
Amn_16770: biotin biosynthesis protein BioY [K03523]
Amn_54000: biotin transporter BioY [K03523]
Amn_pa00110: sugar transporter [K10556]
Amn_12090: nodulation protein NodJ [K09694]
Amn_12080: nodulation ATP-binding protein NodI [K09695]
Amn_31830: ABC transporter [K09808]
Amn_34810: multidrug ABC transporter substrate-binding protein [K09808]
Amn_34840: multidrug ABC transporter substrate-binding protein [K09808]
Amn_31840: ATP-binding protein [K09810; EC 7.6.2.-]
Amn_34830: ABC transporter ATP-binding protein [K09810; EC 7.6.2.-]
Amn_52650: heme exporter protein CcmD [K02196]
Amn_22820: heme exporter protein C [K02195]
Amn_52640: heme exporter protein CcmB [K02194]
Amn_52630: heme ABC exporter, ATP-binding protein CcmA [K02193; EC 7.6.2.5]
Amn_19490: LPS export ABC transporter permease LptF [K07091]
Amn_19480: LPS export ABC transporter permease LptG [K11720]
Amn_05000: ABC transporter ATP-binding protein [K06861; EC 7.5.2.5]
Amn_46170: cell division protein FtsX [K09811]
Amn_46160: cell division ATP-binding protein FtsE [K09812]
Amn_01020: ABC transporter ATP-binding protein [K11085; EC 7.5.2.6]
Amn_08130: ABC transporter ATP-binding protein [K11085; EC 7.5.2.6]
Amn_05520: ABC-type bacteriocin/lantibiotic exporter [K11004]
Amn_19150: metal ABC transporter permease [K24821]
Amn_40360: multidrug ABC transporter ATP-binding protein [K18893]
Amn_40370: multidrug ABC transporter ATP-binding protein [K18893]
Amn_40380: multidrug ABC transporter ATP-binding protein [K18893]
Amn_pa03900: Fe3+/spermidine/putrescine ABC transporter ATP-binding protein [K12541]
Amn_18020: Type I secretion system ATPase [K12536]
Amn_41800: Type I secretion system ATPase, PrtD [K12536]
Amn_05500: hypothetical protein [K02471]
Amn_46290: glycosyl transferase family 1 [K02471]

This pathway is ABC transporters - Aminobacter sp. Y103A.
KEGG pathway amis02010
Class: Environmental Information Processing > Membrane transport
